pair5_40-250REF (csiro/PLUM): Inorganic Ion Transport and Metabolism
Organism: Pseudomonas aeruginosa PAO1
4 reactions.
The model file names no subsystems; reactions are grouped by the subsystem or pathway that their identifiers have in BiGG, VMH, KEGG or MetaCyc, so a group may be only a fragment of its pathway.

1. FMNH2-dependent monooxygenase (methanesulfonate) (FDMO2), EC 1.14.14.34, 1.14.14.5, 1.14.14.
   Reduced FMN + Methanesulfonate + O2 → Formaldehyde + flavin mononucleotide + H2O + H+ + Sulfite  (cytosol)

2. Dehydrosqualene desaturase 2 (DHSQDS2)
   All-trans-4,4'-diapophytofluene + FAD + H+ → All-trans-4,4'-diapo-zeta-carotene + FADH2  (cytosol)

3. Ferrioxamine Fe III reduction and offloading (FEROXGFER3)
   2 Ferrioxamine-G-fe + Reduced riboflavin → 2 Fe2+ + 2 Ferrioxamine-G + Riboflavin C17H20N4O6 + 2 H+  (cytosol)

4. Salmochelin s1 hydrolase (SALCHS1H)
   Salmochelin-S1 + H2O → 2,3-dihydroxybenzoylserine + Salmochelin-SX  (cytosol)